One subsystem of output_orthofinder_from_IAI1 (PaulineGHG/aucomana), a genome-scale metabolic model of an organism or community that the file does not name: 7 reactions and 22 genes.

reaction | equation | compartment | EC | gene rule | PMID
propionate kinase/acetate kinase C, anaerobic | ATP + acetate ⇌ ADP + acetyl phosphate | cytosol | - | (c2838) or (c4530) | -
putative fused malic enzyme oxidoreductase; putative phosphotransacetylase | phosphate + acetyl-CoA ⇌ acetyl phosphate + CoA | cytosol | - | (c2988) or (c2983) or (c2840) | -
fused acetaldehyde-CoA dehydrogenase; iron-dependent alcohol dehydrogenase; pyruvate-formate lyase deactivase | ethanol + NAD+ ⇌ acetaldehyde + NADH + H+ | cytosol | - | (c1911) or (c4410) or (c4524 and c2978) or (c0465) | -
fused acetaldehyde-CoA dehydrogenase; iron-dependent alcohol dehydrogenase; pyruvate-formate lyase deactivase | acetaldehyde + CoA + NAD+ ⇌ acetyl-CoA + NADH + H+ | cytosol | - | c2980 and c4534 | -
pyruvate formate-lyase 4/2-ketobutyrate formate-lyase | formate + acetyl-CoA ⇌ pyruvate + CoA | cytosol | - | (c3103) or (c3872) | -
fermentative D-lactate dehydrogenase, NAD-dependent | (R)-lactate + NAD+ ⇌ pyruvate + NADH + H+ | cytosol | - | (c2664) or (c1827) | -
hydrogenase 3 and formate hydrogenase complex, HycG subunit | H2 + 2 an oxidized ferredoxin [iron-sulfur] cluster ⇌ 2 a reduced ferredoxin [iron-sulfur] cluster + 2 H+ | cytosol | - | (c3284) or (c3731) or (c3280) or (c3734) or (c3279) or (c3281) | -

Subsystem: superpathway of fermentation (Chlamydomonas reinhardtii)